SRR9220674.asm1 (Gibbons-Lab/2021_microbiome_course_data): Cofactor and Prosthetic Group Biosynthesis
Organism: an organism or community that the file does not name
83 reactions and 61 genes.
The model file names no subsystems; reactions are grouped by the subsystem or pathway that their identifiers have in BiGG, VMH, KEGG or MetaCyc, so a group may be only a fragment of its pathway.

1. 5'-deoxyadenosine nuclosidase
   5'-Deoxyadenosine + H2O => 5'-deoxyribose + Adenine  (cytosol)
   Rhea 29859, 29860; MetaNetX MNXR95069

2. 4-aminobenzoate synthase, EC 4.1.3.38
   4-amino-4-deoxychorismate => 4-Aminobenzoate + H+ + Pyruvate  (cytosol)
   Genes: k141_66_15
   Rhea 16201, 16202; KEGG R05553; MetaNetX MNXR95436

3. Dihydropteroate synthase, EC 2.5.1.15
   4-Aminobenzoate + 6-hydroxymethyl-dihydropterin pyrophosphate => Dihydropteroate + Diphosphate  (cytosol)
   Genes: k141_56_20
   Rhea 19949, 19950; KEGG R03067; MetaNetX MNXR140085

4. Dihydrofolate synthase, EC 6.3.2.12, 6.3.2.17
   ATP + Dihydropteroate + L-Glutamate => ADP + 7,8-Dihydrofolate + H+ + Phosphate  (cytosol)
   Genes: k141_48_13
   Rhea 23584, 23585; KEGG R02237; MetaNetX MNXR140043

5. Dihydrofolate reductase, EC 1.5.1.3
   7,8-Dihydrofolate + H+ + NADPH <=> NADP+ + 5,6,7,8-Tetrahydrofolate  (cytosol)
   Genes: k141_13_4 or k141_32_20 or k141_56_20
   Rhea 15009, 15010; KEGG R00939; MetaNetX MNXR97401

6. 1-deoxy-D-xylulose 5-phosphate synthase, EC 2.2.1.7
   Glyceraldehyde 3-phosphate + H+ + Pyruvate => CO2 + 1-deoxy-D-xylulose 5-phosphate  (cytosol)
   Genes: k141_17_43
   Rhea 12605, 12606; KEGG R05636; MetaNetX MNXR97831

7. 1-deoxy-D-xylulose reductoisomerase, EC 1.1.1.267
   1-deoxy-D-xylulose 5-phosphate + H+ + NADPH => 2-C-methyl-D-erythritol 4-phosphate + NADP+  (cytosol)
   Genes: k141_63_117
   Rhea 13717, 13718; KEGG R05688; MetaNetX MNXR97830

8. Pyridoxine 5'-phosphate synthase
   1-deoxy-D-xylulose 5-phosphate + NAD+ + O-Phospho-4-hydroxy-L-threonine => CO2 + 2 H2O + H+ + NADH + Pyridoxine 5'-phosphate + Phosphate  (cytosol)
   MetaNetX MNXR102439

9. Pyridoxine 5'-phosphate oxidase, EC 1.4.3.5
   O2 + Pyridoxine 5'-phosphate => Hydrogen peroxide + Pyridoxal 5'-phosphate  (cytosol)
   Genes: k141_37_5
   Rhea 15149, 15150; KEGG R00278; MetaNetX MNXR102438

10. Pyridoxal 5-phosphate phosphatase, EC 3.1.3.74
   H2O + Pyridoxal 5'-phosphate => Phosphate + Pyridoxal  (cytosol)
   Genes: k141_45_74 or k141_70_19
   Rhea 20533, 20534; KEGG R00173; MetaNetX MNXR103368

11. Pyridoxal 5-phosphate synthase, EC 4.3.3.6
   Glyceraldehyde 3-phosphate + L-Glutamine + D-Ribulose 5-phosphate <=> L-Glutamate + 3 H2O + H+ + Phosphate + Pyridoxal 5'-phosphate  (cytosol)
   Genes: k141_32_57
   KEGG R07456; MetaNetX MNXR103369

12. Glutamyl-tRNA synthetase, EC 6.1.1.17, 6.1.1.24
   ATP + L-Glutamate + TRNA (Glu) => AMP + L-Glutamyl-tRNA(Glu) + Diphosphate  (cytosol)
   Genes: k141_80_6
   KEGG R05578; MetaNetX MNXR100295

13. Glutamyl-tRNA reductase, EC 1.2.1.70
   L-Glutamyl-tRNA(Glu) + H+ + NADPH => L-Glutamate 1-semialdehyde + NADP+ + TRNA (Glu)  (cytosol)
   KEGG R04109; MetaNetX MNXR100294

14. GSEALD
   L-Glutamate 1-semialdehyde + H2O + NADP+ => L-Glutamate + 2 H+ + NADPH  (cytosol)

15. O-Phospho-4-hydroxy-L-threonine:2-oxoglutarate aminotransferase, EC 2.6.1.52
   L-Glutamate + 2-Oxo-3-hydroxy-4-phosphobutanoate <=> 2-Oxoglutarate + O-Phospho-4-hydroxy-L-threonine  (cytosol)
   Genes: k141_39_20
   Rhea 16573, 16574; KEGG R05085; MetaNetX MNXR102169

16. 4-Hydroxy-L-threonine synthase, EC 4.2.3.1
   H2O + O-Phospho-4-hydroxy-L-threonine => 4-Hydroxy-L-threonine + Phosphate  (cytosol)
   Genes: k141_17_67
   Rhea 30659, 30660; KEGG R05086; MetaNetX MNXR95024

17. 4-Hydroxy-L-threonine kinase, EC 2.7.1
   4-Hydroxy-L-threonine + ATP => ADP + H+ + O-Phospho-4-hydroxy-L-threonine  (cytosol)
   Genes: k141_17_66
   Rhea 28787, 28788; MetaNetX MNXR95023

18. Pyridoxine 5-phosphate phosphatase, EC 3.1.3.74
   H2O + Pyridoxine 5'-phosphate => Phosphate + Pyridoxine  (cytosol)
   Genes: k141_45_74
   Rhea 25112, 25113; KEGG R01911; MetaNetX MNXR102440

19. Pyridoxine kinase, EC 2.7.1.35
   ATP + Pyridoxine => ADP + H+ + Pyridoxine 5'-phosphate  (cytosol)
   Rhea 25108, 25109; KEGG R01909; MetaNetX MNXR103362

20. 4-amino-2-methyl-5-phosphomethylpyrimidine synthetase
   5-amino-1-(5-phospho-D-ribosyl)imidazole + H2O + NAD+ => 4-Amino-2-methyl-5-phosphomethylpyrimidine + 2 Formate + 3 H+ + NADH  (cytosol)
   Genes: k141_27_4
   MetaNetX MNXR142626

21. Phosphomethylpyrimidine kinase, EC 2.7.4.7
   4-Amino-2-methyl-5-phosphomethylpyrimidine + ATP => 2-Methyl-4-amino-5-hydroxymethylpyrimidine diphosphate + ADP  (cytosol)
   Genes: k141_27_5
   MetaNetX MNXR143305

22. 2-Methyl-4-amino-5-hydroxymethylpyrimidine diphosphatase
   2-Methyl-4-amino-5-hydroxymethylpyrimidine diphosphate + H2O => 4-Amino-2-methyl-5-phosphomethylpyrimidine + H+ + Phosphate  (cytosol)
   Genes: k141_70_19
   MetaNetX MNXR142616

23. Thiamine-phosphate diphosphorylase, EC 2.5.1.3
   2-Methyl-4-amino-5-hydroxymethylpyrimidine diphosphate + 4-Methyl-5-(2-phosphoethyl)-thiazole + H+ => Diphosphate + Thiamin monophosphate  (cytosol)
   Genes: k141_27_5 or k141_78_37
   Rhea 22328, 22329; KEGG R03223; MetaNetX MNXR104908

24. Thiamine-phosphate kinase, EC 2.7.4.16
   ATP + Thiamin monophosphate => ADP + Thiamine diphosphate  (cytosol)
   Genes: k141_63_134 or k141_65_9
   Rhea 15913, 15914; KEGG R00617; MetaNetX MNXR104907

25. Thiamin pyrophosphatase, EC 3.6.1.-, 3.6.1.15
   H2O + Thiamine diphosphate => H+ + Phosphate + Thiamin monophosphate  (cytosol)
   Genes: k141_46_7
   Rhea 27998, 27999; KEGG R00615; MetaNetX MNXR104756

26. L-aspartate oxidase
   L-Aspartate + Ubiquinone-8 => H+ + Iminoaspartate + Ubiquinol-8  (cytosol)
   Genes: k141_65_20
   Rhea 28683, 28684; MetaNetX MNXR96091

27. Quinolinate synthase, EC 2.5.1.72
   Dihydroxyacetone phosphate + Iminoaspartate => 2 H2O + Phosphate + Quinolinate  (cytosol)
   Genes: k141_65_19
   Rhea 25888, 25889; KEGG R04292; MetaNetX MNXR103400

28. Nicotinate-nucleotide diphosphorylase (carboxylating), EC 2.4.2.19
   2 H+ + 5-Phospho-alpha-D-ribose 1-diphosphate + Quinolinate => CO2 + Nicotinate D-ribonucleotide + Diphosphate  (cytosol)
   Genes: k141_65_21
   Rhea 12733, 12734; KEGG R03348; MetaNetX MNXR101980

29. L-aspartate oxidase
   L-Aspartate + Menaquinone 8 => H+ + Iminoaspartate + Menaquinol 8  (cytosol)
   Genes: k141_65_20
   Rhea 29191, 29192; MetaNetX MNXR96092

30. L-aspartate oxidase, EC 1.5.99
   L-Aspartate + Fumarate => H+ + Iminoaspartate + Succinate  (cytosol)
   Genes: k141_65_20
   Rhea 30043, 30044; MetaNetX MNXR96093

31. L-aspartate oxidase, EC 1.4.3.16
   L-Aspartate + O2 => Hydrogen peroxide + H+ + Iminoaspartate  (cytosol)
   Genes: k141_65_20
   Rhea 25876, 25877; KEGG R00481; MetaNetX MNXR96094

32. 4-(cytidine 5'-diphospho)-2-C-methyl-D-erythritol kinase, EC 2.7.1.148
   4-(cytidine 5'-diphospho)-2-C-methyl-D-erythritol + ATP => 2-phospho-4-(cytidine 5'-diphospho)-2-C-methyl-D-erythritol + ADP + H+  (cytosol)
   Genes: k141_46_4
   Rhea 18437, 18438; KEGG R05634; MetaNetX MNXR96558

33. 2-C-methyl-D-erythritol 2,4-cyclodiphosphate synthase, EC 4.6.1.12
   2-phospho-4-(cytidine 5'-diphospho)-2-C-methyl-D-erythritol => 2-C-methyl-D-erythritol 2,4-cyclodiphosphate + CMP  (cytosol)
   Genes: k141_15_12
   Rhea 23864, 23865; KEGG R05637; MetaNetX MNXR101424

34. 2C-methyl-D-erythritol 2,4 cyclodiphosphate dehydratase
   2-C-methyl-D-erythritol 2,4-cyclodiphosphate + NADH => 1-hydroxy-2-methyl-2-(E)-butenyl 4-diphosphate + H2O + NAD+  (cytosol)
   Genes: k141_63_119
   MetaNetX MNXR101448

35. 1-hydroxy-2-methyl-2-(E)-butenyl 4-diphosphate reductase (dmpp), EC 1.17.1.2
   1-hydroxy-2-methyl-2-(E)-butenyl 4-diphosphate + H+ + NADH => Dimethylallyl diphosphate + H2O + NAD+  (cytosol)
   Genes: k141_36_10 or k141_61_4
   MetaNetX MNXR97524

36. Dimethylallyltranstransferase, EC 2.5.1.1
   Dimethylallyl diphosphate + Isopentenyl diphosphate => Geranyl diphosphate + Diphosphate  (cytosol)
   Genes: k141_17_17
   Rhea 22408, 22409; KEGG R01658; MetaNetX MNXR97512

37. Geranyltranstransferase, EC 2.5.1.10
   Geranyl diphosphate + Isopentenyl diphosphate => Farnesyl diphosphate + Diphosphate  (cytosol)
   Genes: k141_17_17 or k141_63_115
   Rhea 19361, 19362; KEGG R02003; MetaNetX MNXR99634

38. Octaprenyl pyrophosphate synthase, EC 2.5.1.90
   Farnesyl diphosphate + 5 Isopentenyl diphosphate => All-trans-Octaprenyl diphosphate + 5 Diphosphate  (cytosol)
   Genes: k141_17_17
   Rhea 27798, 27799; KEGG R09248; MetaNetX MNXR102153

39. 1,4-dihydroxy-2-naphthoate octaprenyltransferase
   1,4-Dihydroxy-2-naphthoate + All-trans-Octaprenyl diphosphate => 2-Demethylmenaquinone 8 + CO2 + H+ + Diphosphate  (cytosol)
   MetaNetX MNXR97406

40. Undecaprenyl diphosphate synthase, EC 2.5.1.31
   Farnesyl diphosphate + 8 Isopentenyl diphosphate + H+ => 8 Diphosphate + Undecaprenyl diphosphate  (cytosol)
   Genes: k141_63_115
   MetaNetX MNXR105043

41. 1-hydroxy-2-methyl-2-(E)-butenyl 4-diphosphate reductase (ipdp), EC 1.17.1.2
   1-hydroxy-2-methyl-2-(E)-butenyl 4-diphosphate + H+ + NADH => H2O + Isopentenyl diphosphate + NAD+  (cytosol)
   Genes: k141_36_10 or k141_61_4
   MetaNetX MNXR100874

42. GDP diphosphokinase, EC 2.7.6.5
   ATP + GDP => AMP + H+ + Guanosine 3',5'-bis(diphosphate)  (cytosol)
   Genes: k141_32_8
   Rhea 28098, 28099; MetaNetX MNXR100088

43. Guanosine-3',5'-bis(diphosphate) 3'-diphosphatase, EC 3.1.7.2
   H2O + Guanosine 3',5'-bis(diphosphate) => GDP + Diphosphate  (cytosol)
   Genes: k141_32_8 or k141_74_16
   Rhea 14253, 14254; KEGG R00336; MetaNetX MNXR103109

44. Glutathione oxidoreductase, EC 1.8.1.7
   Oxidized glutathione + H+ + NADPH <=> 2 Reduced glutathione + NADP+  (cytosol)
   Rhea 11740, 11741; KEGG R00115; MetaNetX MNXR100098

45. Glutathione hydralase (periplasmic), EC 3.4.19.13
   Reduced glutathione + H2O => Cys Gly + L-Glutamate  (periplasm)
   Rhea 28807, 28808; KEGG R00494; MetaNetX MNXR100136

46. GTP cyclohydrolase I, EC 3.5.4.16
   GTP + H2O => 2-Amino-4-hydroxy-6-(erythro-1,2,3-trihydroxypropyl)dihydropteridine triphosphate + Formate + H+  (cytosol)
   Genes: k141_45_39
   Rhea 17473, 17474; KEGG R00424; MetaNetX MNXR100453

47. Dihydroneopterin triphosphate pyrophosphatase, EC 3.6.1.67
   2-Amino-4-hydroxy-6-(erythro-1,2,3-trihydroxypropyl)dihydropteridine triphosphate + H2O => Dihydroneopterin monophosphate + H+ + Diphosphate  (cytosol)
   Genes: k141_25_17 or k141_3_28 or k141_53_70 or k141_56_50 or k141_64_7
   Rhea 25302, 25303; KEGG R04638; MetaNetX MNXR97680

48. Dihydroneopterin monophosphate dephosphorylase, EC 3.6.1.-
   Dihydroneopterin monophosphate + H2O => Dihydroneopterin + Phosphate  (cytosol)
   Genes: k141_25_17 or k141_3_28 or k141_53_70 or k141_64_7
   Rhea 25306, 25307; KEGG R04621; MetaNetX MNXR126238

49. Dihydroneopterin aldolase reversible, EC 4.1.2.25
   Dihydroneopterin <=> 6-hydroxymethyl dihydropterin + Glycolaldehyde  (cytosol)
   Rhea 10540, 10541; KEGG R03504; MetaNetX MNXR125603

50. 6-hydroxymethyl-dihydropterin pyrophosphokinase, EC 2.7.6.3
   6-hydroxymethyl dihydropterin + ATP => 6-hydroxymethyl-dihydropterin pyrophosphate + AMP + H+  (cytosol)
   Genes: k141_56_20
   Rhea 11412, 11413; KEGG R03503; MetaNetX MNXR100694

51. GTP diphosphokinase, EC 2.7.6.5
   ATP + GTP => AMP + Guanosine 3'-diphosphate 5'-triphosphate + H+  (cytosol)
   Genes: k141_32_8
   Rhea 22088, 22089; KEGG R00429; MetaNetX MNXR100457

52. Guanosine 3'-diphosphate 5'-triphosphate 3'-diphosphatase, EC 3.1.7.2
   Guanosine 3'-diphosphate 5'-triphosphate + H2O => GTP + Diphosphate  (cytosol)
   Genes: k141_32_8 or k141_74_16
   Rhea 33055, 33056; MetaNetX MNXR100094

53. Hydroxyethylthiazole kinase, EC 2.7.1.50
   4-Methyl-5-(2-hydroxyethyl)-thiazole + ATP => 4-Methyl-5-(2-phosphoethyl)-thiazole + ADP + H+  (cytosol)
   Genes: k141_78_35 or k141_78_37
   Rhea 24212, 24213; KEGG R04448; MetaNetX MNXR100611

54. Hydroxymethylpyrimidine kinase (ATP), EC 2.7.1.49
   4-Amino-5-hydroxymethyl-2-methylpyrimidine + ATP => 4-Amino-2-methyl-5-phosphomethylpyrimidine + ADP + H+  (cytosol)
   Genes: k141_27_5
   MetaNetX MNXR143164

55. Isochorismate synthase, EC 5.4.4.2
   Chorismate <=> Isochorismate  (cytosol)
   Rhea 18985, 18986; KEGG R01717; MetaNetX MNXR100784

56. Isochorismatase, EC 3.3.2.1
   H2O + Isochorismate => 2,3-Dihydro-2,3-dihydroxybenzoate + Pyruvate  (cytosol)
   Rhea 11112, 11113; KEGG R03037; MetaNetX MNXR100785

57. 2,3-dihydro-2,3-dihydroxybenzoate dehydrogenase, EC 1.3.1.28
   2,3-Dihydro-2,3-dihydroxybenzoate + NAD+ <=> 2,3-Dihydroxybenzoate + H+ + NADH  (cytosol)
   Genes: k141_18_10 or k141_75_8
   Rhea 23824, 23825; KEGG R01505; MetaNetX MNXR97368

58. L threonine kinase, EC 2.7.1.177
   ATP + L-Threonine => ADP + H+ + L-Threonine O-3-phosphate  (cytosol)
   Genes: k141_53_17 or k141_72_11
   Rhea 33707, 33708; KEGG R06531; MetaNetX MNXR101251

59. L threonine phosphate decarboxylase, EC 4.1.1.81
   H+ + L-Threonine O-3-phosphate => D-1-Aminopropan-2-ol O-phosphate + CO2  (cytosol)
   Genes: k141_60_6
   Rhea 11492, 11493; KEGG R06530; MetaNetX MNXR104843

60. 3-methyl-2-oxobutanoate hydroxymethyltransferase, EC 2.1.2.11
   3-Methyl-2-oxobutanoate + H2O + 5,10-Methylenetetrahydrofolate => 2-Dehydropantoate + 5,6,7,8-Tetrahydrofolate  (cytosol)
   Rhea 11824, 11825; KEGG R01226; MetaNetX MNXR101702

61. 2-dehydropantoate 2-reductase, EC 1.1.1.169
   2-Dehydropantoate + H+ + NADPH => NADP+ + (R)-Pantoate  (cytosol)
   Genes: k141_45_55
   Rhea 16233, 16234; KEGG R02472; MetaNetX MNXR97779

62. Pantothenate synthase, EC 6.3.2.1
   Beta-Alanine + ATP + (R)-Pantoate => AMP + H+ + (R)-Pantothenate + Diphosphate  (cytosol)
   Genes: k141_36_8
   Rhea 10912, 10913; KEGG R02473; MetaNetX MNXR102345

63. Pantothenate kinase, EC 2.7.1.33
   ATP + (R)-Pantothenate => D-4'-Phosphopantothenate + ADP + H+  (cytosol)
   Genes: k141_17_33 or k141_56_18
   Rhea 16373, 16374; KEGG R03018; MetaNetX MNXR103050

64. Phosphopantothenate-cysteine ligase, EC 6.3.2.5
   D-4'-Phosphopantothenate + CTP + L-Cysteine => N-((R)-4-Phosphopantothenoyl)-L-cysteine + CMP + H+ + Diphosphate  (cytosol)
   Genes: k141_36_19
   Rhea 19397, 19398; KEGG R04231; MetaNetX MNXR103119

65. Phosphopantothenoylcysteine decarboxylase, EC 4.1.1.36
   N-((R)-4-Phosphopantothenoyl)-L-cysteine + H+ => CO2 + Pantetheine 4'-phosphate  (cytosol)
   Genes: k141_36_19
   Rhea 16793, 16794; KEGG R03269; MetaNetX MNXR103098

66. Pantetheine-phosphate adenylyltransferase, EC 2.7.7.3
   ATP + H+ + Pantetheine 4'-phosphate => Dephospho-CoA + Diphosphate  (cytosol)
   Genes: k141_13_16
   Rhea 19801, 19802; KEGG R03035; MetaNetX MNXR95892

67. Dephospho-CoA kinase, EC 2.7.1.24
   ATP + Dephospho-CoA => ADP + CoA + H+  (cytosol)
   Rhea 18245, 18246; KEGG R00130; MetaNetX MNXR97762

68. NAD diphosphatase, EC 3.6.1.22, 3.6.1.9
   H2O + NAD+ => AMP + 2 H+ + NMN  (cytosol)
   Genes: k141_78_7
   Rhea 11800, 11801; KEGG R00103; MetaNetX MNXR101861

69. Nicotinamide-nucleotide adenylyltransferase, EC 2.7.7.1, 2.7.7.18
   ATP + H+ + NMN => NAD+ + Diphosphate  (cytosol)
   Genes: k141_63_90
   Rhea 21360, 21361; KEGG R00137; MetaNetX MNXR95841

70. NAD kinase, EC 2.7.1.23
   ATP + NAD+ => ADP + H+ + NADP+  (cytosol)
   Genes: k141_66_5
   Rhea 18629, 18630; KEGG R00104; MetaNetX MNXR101882

71. NAD nucleosidase, EC 3.2.2.5, 3.2.2.6, 3.5.1.-
   H2O + NAD+ => ADPribose + H+ + Nicotinamide  (cytosol)
   Rhea 16301, 16302; KEGG R00102; MetaNetX MNXR101888

72. NAD synthase (nh3), EC 6.3.1.5, 6.3.5.1
   ATP + Deamino-NAD+ + Ammonium => AMP + H+ + NAD+ + Diphosphate  (cytosol)
   Genes: k141_10_3
   Rhea 21188, 21189; KEGG R00189; MetaNetX MNXR101897

73. Nicotinic acid mononucleotide pyrophosphorylase, EC 6.3.4.21
   ATP + H2O + Nicotinate + 5-Phospho-alpha-D-ribose 1-diphosphate => ADP + Nicotinate D-ribonucleotide + Phosphate + Diphosphate  (cytosol)
   Genes: k141_39_5
   Rhea 36163, 36164; KEGG R01724; MetaNetX MNXR101909

74. Naphthoate synthase, EC 4.1.3.36
   O-Succinylbenzoyl-CoA => CoA + 1,4-Dihydroxy-2-naphthoate  (cytosol)
   Rhea 15525, 15526; KEGG R04150; MetaNetX MNXR102012

75. PDBL_3
   Dihydroxyacetone phosphate + L-Glutamine + D-Ribulose 5-phosphate => L-Glutamate + 3 H2O + H+ + Phosphate + Pyridoxal 5'-phosphate  (cytosol)
   Genes: k141_32_57

76. PDBL_4
   Dihydroxyacetone phosphate + L-Glutamine + Alpha-D-Ribose 5-phosphate => L-Glutamate + 3 H2O + H+ + Phosphate + Pyridoxal 5'-phosphate  (cytosol)
   Genes: k141_32_57

77. Pyridoxamine 5'-phosphate oxidase, EC 1.4.3.5
   H2O + O2 + Pyridoxamine 5'-phosphate => Hydrogen peroxide + Ammonium + Pyridoxal 5'-phosphate  (cytosol)
   Genes: k141_37_5
   Rhea 15817, 15818; KEGG R00277; MetaNetX MNXR103355

78. Riboflavin kinase, EC 2.7.1.26
   ATP + Riboflavin C17H20N4O6 => ADP + FMN C17H19N4O9P + H+  (cytosol)
   Genes: k141_59_35
   Rhea 14357, 14358; KEGG R00549; MetaNetX MNXR103429

79. FMN adenylyltransferase, EC 2.7.7.2
   ATP + FMN C17H19N4O9P + H+ => FAD + Diphosphate  (cytosol)
   Genes: k141_59_35
   Rhea 17237, 17238; KEGG R00161; MetaNetX MNXR95501

80. FMN reductase, EC 1.5.1.-, 1.5.1.38, 1.5.1.39
   FMN C17H19N4O9P + H+ + NADPH => Reduced FMN + NADP+  (cytosol)
   Genes: k141_38_14 or k141_78_39
   Rhea 21624, 21625; KEGG R05706; MetaNetX MNXR99597

81. MNXR18583
   Reduced FMN + NADH + O2 <=> H+ + Barbiturate + 5,6-Dimethylbenzimidazole + D-Erythrose 4-phosphate + H2O + NAD+  (cytosol)

82. Erythrose 4-phosphate dehydrogenase, EC 1.2.1.72
   D-Erythrose 4-phosphate + H2O + NAD+ <=> 4-Phospho-D-erythronate + 2 H+ + NADH  (cytosol)
   Genes: k141_45_24
   Rhea 12056, 12057; KEGG R01825; MetaNetX MNXR97842

83. Erythronate 4-phosphate (4per) dehydrogenase, EC 1.1.1.290
   4-Phospho-D-erythronate + NAD+ <=> H+ + NADH + 2-Oxo-3-hydroxy-4-phosphobutanoate  (cytosol)
   Genes: k141_39_21
   Rhea 18829, 18830; KEGG R04210; MetaNetX MNXR102495

Genes: k141_70_19, k141_17_66, k141_17_67, k141_66_15, k141_27_4, k141_65_20, k141_46_4, k141_18_10, k141_75_8, k141_13_4, k141_32_20, k141_56_20, k141_48_13, k141_17_17, k141_36_10, k141_61_4, k141_25_17, k141_3_28, k141_53_70, k141_64_7, k141_56_50, k141_45_55, k141_63_117, k141_17_43, k141_45_24, k141_59_35, k141_38_14, k141_78_39, k141_32_8, k141_74_16, k141_80_6, k141_63_115, k141_45_39, k141_78_35, k141_78_37, k141_27_5, k141_53_17, k141_72_11, k141_63_119, k141_15_12, k141_78_7, k141_66_5, k141_10_3, k141_39_5, k141_63_90, k141_65_21, k141_39_20, k141_36_8, k141_32_57, k141_37_5, k141_45_74, k141_39_21, k141_17_33, k141_56_18, k141_36_19, k141_13_16, k141_65_19, k141_46_7, k141_60_6, k141_63_134, k141_65_9